Transport, Outer Membrane Porin in an organism or community that the file does not name (part 1 of 2)
Subsystem of 149 (SBRG/bigg_models), a genome-scale metabolic model of an organism or community that the file does not name. It holds 271 reactions and 7 genes.

reaction | equation | compartment | EC | gene rule | PMID
12PPDRtex: (R)-Propane-1,2-diol transport via diffusion (extracellular to periplasm) | (R)-Propane-1,2-diol [extracellular] ⇌ (R)-Propane-1,2-diol [periplasm] | several | - | ECSP_0275 or ECSP_1034 or ompN or ECSP_3094 | -
12PPDStex: (S)-Propane-1,2-diol transport via diffusion (extracellular to periplasm) | (S)-Propane-1,2-diol [extracellular] ⇌ (S)-Propane-1,2-diol [periplasm] | several | - | ECSP_0275 or ECSP_1034 or ompN or ECSP_3094 | -
23CAMPtex: 23cAMP transport via diffusion (extracellular to periplasm) | 2',3'-Cyclic AMP [extracellular] ⇌ 2',3'-Cyclic AMP [periplasm] | several | - | ECSP_0275 or ECSP_1034 or ompN or ECSP_3094 | -
23CCMPtex: 23cCMP transport via diffusion (extracellular to periplasm) | 2',3'-Cyclic CMP [extracellular] ⇌ 2',3'-Cyclic CMP [periplasm] | several | - | ECSP_0275 or ECSP_1034 or ompN or ECSP_3094 | -
23CGMPtex: 23cGMP transport via diffusion (extracellular to periplasm) | 2',3'-Cyclic GMP [extracellular] ⇌ 2',3'-Cyclic GMP [periplasm] | several | - | ECSP_0275 or ECSP_1034 or ompN or ECSP_3094 | -
23CUMPtex: 23cUMP transport via diffusion (extracellular to periplasm) | 2',3'-Cyclic UMP [extracellular] ⇌ 2',3'-Cyclic UMP [periplasm] | several | - | ECSP_0275 or ECSP_1034 or ompN or ECSP_3094 | -
23DAPPAtex: 2,3-diaminopropionate transport via diffusion | 2,3-diaminopropionate [extracellular] ⇌ 2,3-diaminopropionate [periplasm] | several | - | ECSP_0275 or ECSP_1034 or ompN or ECSP_3094 | -
26DAHtex: Meso-2,6-Diaminoheptanedioate transport via diffusion (extracellular to periplasm) | meso-2,6-Diaminoheptanedioate [extracellular] ⇌ meso-2,6-Diaminoheptanedioate [periplasm] | several | - | ECSP_0275 or ECSP_1034 or ompN or ECSP_3094 | -
34dhpactex: Dihydroxyphenylacetaldehyde transport via diffusion (extracellular to periplasm) | 3,4-Dihydroxyphenylacetaldehyde [extracellular] ⇌ 3,4-Dihydroxyphenylacetaldehyde [periplasm] | several | - | ECSP_0275 or ECSP_1034 or ompN or ECSP_3094 | -
3AMPtex: 3AMP transport via diffusion (extracellular to periplasm) | 3'-AMP [extracellular] ⇌ 3'-AMP [periplasm] | several | - | ECSP_0275 or ECSP_1034 or ompN or ECSP_3094 | -
3CMPtex: 3CMP transport via diffusion (extracellular to periplasm) | 3'-cmp [extracellular] ⇌ 3'-cmp [periplasm] | several | - | ECSP_0275 or ECSP_1034 or ompN or ECSP_3094 | -
3GMPtex: 3GMP transport via diffusion (extracellular to periplasm) | 3'-GMP [extracellular] ⇌ 3'-GMP [periplasm] | several | - | ECSP_1034 or ompN or ECSP_3094 or ECSP_0275 | -
3HPPtex: 3-hydroxypropionate transport via diffusion (extracellular to periplasm) | 3-Hydroxypropanoate [extracellular] ⇌ 3-Hydroxypropanoate [periplasm] | several | - | ompN or ECSP_1034 or ECSP_3094 or ECSP_0275 | -
3PEPTtex: LalaDgluMdap (tripeptide) transport via diffusion (extracellular to periplasm) | L-alanine-D-glutamate-meso-2,6-diaminoheptanedioate [extracellular] ⇌ L-alanine-D-glutamate-meso-2,6-diaminoheptanedioate [periplasm] | several | - | ECSP_0275 or ECSP_1034 or ompN or ECSP_3094 | -
3UMPtex: 3UMP transport via diffusion (extracellular to periplasm) | 3'-UMP [extracellular] ⇌ 3'-UMP [periplasm] | several | - | ECSP_0275 or ECSP_1034 or ompN or ECSP_3094 | -
4HOXPACDtex: 4-hydroxyphenylacetaldehyde transport via diffusion (extracellular to periplasm) | 4-Hydroxyphenylacetaldehyde [extracellular] ⇌ 4-Hydroxyphenylacetaldehyde [periplasm] | several | - | ECSP_0275 or ECSP_1034 or ompN or ECSP_3094 | -
4PEPTtex: LalaDgluMdapDala (pentapeptide) transport via diffusion (extracellular to periplasm) | L-alanine-D-glutamate-meso-2,6-diaminoheptanedioate-D-alanine [extracellular] ⇌ L-alanine-D-glutamate-meso-2,6-diaminoheptanedioate-D-alanine [periplasm] | several | - | ECSP_0275 or ECSP_1034 or ompN or ECSP_3094 | -
5DGLCNtex: 5-Dehydro-D-gluconate transport via diffusion (extracellular to periplasm) | 5-Dehydro-D-gluconate [extracellular] ⇌ 5-Dehydro-D-gluconate [periplasm] | several | - | ECSP_0275 or ECSP_1034 or ECSP_3094 or ompN | -
5MTRtex: 5-Methylthio-D-ribose transport via proton diffusion (extracellular to periplasm) | 5-Methylthio-D-ribose [extracellular] ⇌ 5-Methylthio-D-ribose [periplasm] | several | - | ompN or ECSP_1034 or ECSP_3094 or ECSP_0275 | -
ABUTtex: 4-aminobutyrate transport via diffusion (extracellular to periplasm) | 4-Aminobutanoate [extracellular] ⇌ 4-Aminobutanoate [periplasm] | several | - | ECSP_0275 or ECSP_1034 or ompN or ECSP_3094 | -
ACACtex: Acetoacetate transport via diffusion (extracellular to periplasm) | Acetoacetate [extracellular] ⇌ Acetoacetate [periplasm] | several | - | ECSP_0275 or ECSP_1034 or ompN or ECSP_3094 | -
ACALDtex: Acetaldehyde transport via diffusion (extracellular to periplasm) | Acetaldehyde [extracellular] ⇌ Acetaldehyde [periplasm] | several | - | ECSP_0275 or ECSP_1034 or ompN or ECSP_3094 | -
ACGAL1Ptex: N-acetyl-D-galactosamine 1-phosphate transport via diffusion (extracellular to periplasm) | N-Acetyl-D-galactosamine 1-phosphate [extracellular] ⇌ N-Acetyl-D-galactosamine 1-phosphate [periplasm] | several | - | ECSP_0275 or ECSP_1034 or ompN or ECSP_3094 | -
ACGALtex: N-acetyl-D-galactosamine transport via diffusion (extracellular to periplasm) | N-Acetyl-D-galactosamine [extracellular] ⇌ N-Acetyl-D-galactosamine [periplasm] | several | - | ECSP_0275 or ECSP_1034 or ompN or ECSP_3094 | -
ACGAM1Ptex: N-acetyl-D-glucosamine 1-phosphate transport via diffusion (extracellular to periplasm) | N-Acetyl-D-glucosamine 1-phosphate [extracellular] ⇌ N-Acetyl-D-glucosamine 1-phosphate [periplasm] | several | - | ECSP_0275 or ECSP_1034 or ompN or ECSP_3094 | -
ACGAtex: N-Acetyl-D-glucosamine transport via diffusion (extracellular to periplasm) | N-Acetyl-D-glucosamine [extracellular] ⇌ N-Acetyl-D-glucosamine [periplasm] | several | - | ECSP_0275 or ECSP_1034 or ompN or ECSP_3094 | -
ACMANAtex: N-acetyl-D-mannosamine transport via diffusion (extracellular to periplasm) | N-Acetyl-D-mannosamine [extracellular] ⇌ N-Acetyl-D-mannosamine [periplasm] | several | - | ECSP_0275 or ECSP_1034 or ompN or ECSP_3094 | -
ACMUMtex: N-acetylmuramate transport via diffusion (extracellular to periplasm) | N-Acetylmuramate [extracellular] → N-Acetylmuramate [periplasm] | several | - | ECSP_0275 or ECSP_1034 or ompN or ECSP_3094 | -
ACSERtex: O-Acetyl-L-serine transport via diffusion (extracellular to periplasm) | O-Acetyl-L-serine [extracellular] ⇌ O-Acetyl-L-serine [periplasm] | several | - | ompN or ECSP_3094 or ECSP_0275 or ECSP_1034 | -
ACtex: Acetate transport via diffusion (extracellular to periplasm) | Acetate [extracellular] ⇌ Acetate [periplasm] | several | - | ECSP_0275 or ECSP_1034 or ompN or ECSP_3094 | -
ADEtex: Adenine transport via diffusion (extracellular to periplasm) | Adenine [extracellular] ⇌ Adenine [periplasm] | several | - | ECSP_0275 or ECSP_1034 or ompN or ECSP_3094 | -
AGMtex: Agmatine transport via diffusion (extracellular to periplasm) | Agmatine [extracellular] ⇌ Agmatine [periplasm] | several | - | ECSP_0275 or ECSP_1034 or ompN or ECSP_3094 | -
AKGtex: Alpha-ketoglutarate transport via diffusion (extracellular to periplasm) | 2-Oxoglutarate [extracellular] ⇌ 2-Oxoglutarate [periplasm] | several | - | ECSP_0275 or ECSP_1034 or ompN or ECSP_3094 | -
ALAALAtex: D-alanyl-D-alanine (DalaDala) transport via diffusion (extracellular to periplasm) | D-Alanyl-D-alanine [extracellular] ⇌ D-Alanyl-D-alanine [periplasm] | several | - | ECSP_0275 or ECSP_1034 or ompN or ECSP_3094 | -
ALAtex: L-alanine transport via diffusion (extracellular to periplasm) | L-Alanine [extracellular] ⇌ L-Alanine [periplasm] | several | - | ECSP_0275 or ECSP_1034 or ompN or ECSP_3094 | -
ALLTNtex: Allantoin transport via diffusion (extracellular to periplasm) | Allantoin [extracellular] ⇌ Allantoin [periplasm] | several | - | ECSP_0275 or ECSP_1034 or ompN or ECSP_3094 | -
ALLtex: Allose transport via diffusion (extracellular to periplasm) | D-Allose [extracellular] ⇌ D-Allose [periplasm] | several | - | ECSP_0275 or ECSP_1034 or ompN or ECSP_3094 | -
AMPtex: AMP transport via diffusion (extracellular to periplasm) | AMP [extracellular] ⇌ AMP [periplasm] | several | - | ECSP_3094 or ECSP_1034 or ompN or ECSP_0275 | -
ANHGMtex: GlcNAc-anhMurNAc transport via diffusion (extracellular to periplasm) | N-Acetyl-D-glucosamine(anhydrous)N-Acetylmuramic acid [extracellular] ⇌ N-Acetyl-D-glucosamine(anhydrous)N-Acetylmuramic acid [periplasm] | several | - | ECSP_0275 or ECSP_1034 or ompN or ECSP_3094 | -
ARBTtex: Arbutin transport via diffusion (extracellular to periplasm) | Arbutin [extracellular] → Arbutin [periplasm] | several | - | ECSP_3094 or ompN or ECSP_0275 or ECSP_1034 | -
ARBtex: L-arabinose transport via diffusion (extracellular to periplasm) | L-Arabinose [extracellular] ⇌ L-Arabinose [periplasm] | several | - | ECSP_0275 or ECSP_1034 or ompN or ECSP_3094 | -
ARGtex: L-arginine transport via diffusion (extracellular to periplasm) | L-Arginine [extracellular] ⇌ L-Arginine [periplasm] | several | - | ECSP_0275 or ECSP_1034 or ompN or ECSP_3094 | -
ASCBtex: L-ascorbate transport via diffusion (extracellular to periplasm) | L-Ascorbate [extracellular] ⇌ L-Ascorbate [periplasm] | several | - | ECSP_0275 or ECSP_1034 or ompN or ECSP_3094 | -
ASNtex: L-asparagine transport via diffusion (extracellular to periplasm) | L-Asparagine [extracellular] ⇌ L-Asparagine [periplasm] | several | - | ECSP_0275 or ECSP_1034 or ompN or ECSP_3094 | -
ASO3tex: Arsenite transport via diffusion (extracellular to periplasm) | arsenite [extracellular] ⇌ arsenite [periplasm] | several | - | ECSP_0275 or ECSP_1034 or ompN or ECSP_3094 | -
ASPtex: L-aspartate transport via diffusion (extracellular to periplasm) | L-Aspartate [extracellular] ⇌ L-Aspartate [periplasm] | several | - | ECSP_0275 or ECSP_1034 or ompN or ECSP_3094 | -
BALAtex: Beta-alanine transport via diffusion (extracellular to periplasm) | beta-Alanine [extracellular] ⇌ beta-Alanine [periplasm] | several | - | ECSP_0275 or ECSP_1034 or ompN or ECSP_3094 | -
BTNtex: Biotin transport via diffusion (extracellular to periplasm) | Biotin [extracellular] ⇌ Biotin [periplasm] | several | - | ECSP_3094 or ompN or ECSP_0275 or ECSP_1034 | -
BUTSO3tex: Butanesulfonate transport via diffusion (extracellular to periplasm) | butanesulfonate [extracellular] ⇌ butanesulfonate [periplasm] | several | - | ECSP_0275 or ECSP_1034 or ompN or ECSP_3094 | -
BUTtex: Butyrate transport via diffusion (extracellular to periplasm) | Butyrate (n-C4:0) [extracellular] ⇌ Butyrate (n-C4:0) [periplasm] | several | - | ECSP_0275 or ECSP_1034 or ompN or ECSP_3094 | -
CA2tex: Calcium (Ca+2) transport via diffusion (extracellular to periplasm) | Calcium [extracellular] ⇌ Calcium [periplasm] | several | 3.6.3.8 | ECSP_0275 or ECSP_1034 or ompN or ECSP_3094 | -
CD2tex: Cadmium (Cd+2) transport via diffusion (extracellular to periplasm) | Cadmium [extracellular] ⇌ Cadmium [periplasm] | several | - | ECSP_0275 or ECSP_1034 or ompN or ECSP_3094 | -
CGLYtex: L-Cysteinylglycine transport via diffusion (extracellular to periplasm) | Cys-Gly [extracellular] ⇌ Cys-Gly [periplasm] | several | - | ECSP_0275 or ECSP_1034 or ompN or ECSP_3094 | -
CHLtex: Choline transport via diffusion (extracellular to periplasm) | Choline [extracellular] ⇌ Choline [periplasm] | several | - | ECSP_0275 or ECSP_1034 or ompN or ECSP_3094 | -
CHTBStex: Chitobiose transport via diffusion (extracellular to periplasm) | N,N'-diacetylchitobiose [extracellular] ⇌ N,N'-diacetylchitobiose [periplasm] | several | - | ECSP_3094 or ECSP_1034 or ompN or ECSP_0275 | -
CITtex: Citrate transport via diffusion (extracellular to periplasm) | Citrate [extracellular] ⇌ Citrate [periplasm] | several | - | ECSP_0275 or ECSP_1034 or ompN or ECSP_3094 | -
CLtex: Chloride (Cl-1) transport via diffusion (extracellular to periplasm) | Chloride [extracellular] ⇌ Chloride [periplasm] | several | - | ECSP_0275 or ECSP_1034 or ompN or ECSP_3094 | -
CMPtex: CMP transport via diffusion (extracellular to periplasm) | CMP [extracellular] ⇌ CMP [periplasm] | several | - | ECSP_0275 or ECSP_1034 or ompN or ECSP_3094 | -
CMtex: Chloramphenicol transport via diffusion (extracellular to periplasm) | Chloramphenicol [extracellular] ⇌ Chloramphenicol [periplasm] | several | - | ompN or ECSP_3094 or ECSP_1034 or ECSP_0275 | -
CO2tex: CO2 transport via diffusion (extracellular to periplasm) | CO2 [extracellular] ⇌ CO2 [periplasm] | several | - | ECSP_0275 or ECSP_1034 or ompN or ECSP_3094 | -
COBALT2tex: Cobalt (Co+2) transport via diffusion (extracellular to periplasm) | Co2+ [extracellular] ⇌ Co2+ [periplasm] | several | - | ECSP_0275 or ECSP_1034 or ompN or ECSP_3094 | -
CRNDtex: D-carnitine transport via diffusion (extracellular to periplasm) | D-Carnitine [extracellular] ⇌ D-Carnitine [periplasm] | several | - | ompN or ECSP_3094 or ECSP_1034 or ECSP_0275 | -
CRNtex: L-carnitine transport via diffusion (extracellular to periplasm) | L-Carnitine [extracellular] ⇌ L-Carnitine [periplasm] | several | - | ECSP_0275 or ECSP_1034 or ompN or ECSP_3094 | -
CSNtex: Cytosine transport via diffusion (extracellular to periplasm) | Cytosine [extracellular] ⇌ Cytosine [periplasm] | several | - | ECSP_0275 or ECSP_1034 or ompN or ECSP_3094 | -
CU2tex: Copper (Cu+2) transport via diffusion (extracellular to periplasm) | Cu2+ [extracellular] ⇌ Cu2+ [periplasm] | several | - | ECSP_3094 or ECSP_0275 or ECSP_1034 or ompN | -
CUtex: Copper (Cu+1) transport via diffusion (extracellular to periplasm) | Cu+ [extracellular] ⇌ Cu+ [periplasm] | several | - | ECSP_0275 or ECSP_1034 or ompN or ECSP_3094 | -
CYANtex: Cyanide transport via diffusion (extracellular to periplasm) | Hydrogen cyanide [extracellular] ⇌ Hydrogen cyanide [periplasm] | several | - | ECSP_0275 or ECSP_1034 or ompN or ECSP_3094 | -
CYNTtex: Cyanate transport via diffusion (extracellular to periplasm) | Cyanate [extracellular] ⇌ Cyanate [periplasm] | several | - | ECSP_0275 or ECSP_1034 or ompN or ECSP_3094 | -
CYSDtex: D-cysteine transport via diffusion (extracellular to periplasm) | D-Cysteine [extracellular] ⇌ D-Cysteine [periplasm] | several | - | ECSP_0275 or ECSP_1034 or ompN or ECSP_3094 | -
CYStex: L-cysteine transport via diffusion (extracellular to periplasm) | L-Cysteine [extracellular] ⇌ L-Cysteine [periplasm] | several | - | ECSP_0275 or ECSP_1034 or ompN or ECSP_3094 | -
CYTDtex: Cytidine transport via diffusion (extracellular to periplasm) | Cytidine [extracellular] ⇌ Cytidine [periplasm] | several | - | ECSP_0275 or ECSP_1034 or ompN or ECSP_3094 | -
D-LACtex | D-Lactate [extracellular] ⇌ D-Lactate [periplasm] | several | - | ECSP_0275 or ECSP_1034 or ompN or ECSP_3094 | -
DALAtex: D-Alanine transport via diffusion (extracellular to periplasm) | D-Alanine [extracellular] ⇌ D-Alanine [periplasm] | several | - | ECSP_0275 or ECSP_1034 or ompN or ECSP_3094 | -
DAMPtex: DAMP transport via diffusion (extracellular to periplasm) | dAMP [extracellular] ⇌ dAMP [periplasm] | several | - | ECSP_0275 or ECSP_1034 or ompN or ECSP_3094 | -
DAPtex: 1,5-Diaminopentane transport via diffusion (extracellular to periplasm) | 1,5-Diaminopentane [extracellular] ⇌ 1,5-Diaminopentane [periplasm] | several | - | ECSP_0275 or ECSP_1034 or ompN or ECSP_3094 | -
DCAtex: Decanoate transport via diffusion (extracellular to periplasm) | Decanoate (n-C10:0) [extracellular] ⇌ Decanoate (n-C10:0) [periplasm] | several | - | ECSP_0275 or ECSP_1034 or ompN or ECSP_3094 | -
DCMPtex: DCMP transport via diffusion (extracellular to periplasm) | dCMP [extracellular] ⇌ dCMP [periplasm] | several | - | ECSP_0275 or ECSP_1034 or ompN or ECSP_3094 | -
DDGLCNtex: 2-dehydro-3-deoxy-D-gluconate transport via diffusion (extracellular to periplasm) | 2-Dehydro-3-deoxy-D-gluconate [extracellular] ⇌ 2-Dehydro-3-deoxy-D-gluconate [periplasm] | several | - | ECSP_1034 or ompN or ECSP_3094 or ECSP_0275 | -
DGMPtex: DGMP transport via diffusion (extracellular to periplasm) | dGMP [extracellular] ⇌ dGMP [periplasm] | several | - | ECSP_0275 or ECSP_1034 or ompN or ECSP_3094 | -
DGSNtex: Deoxyguanosine transport via diffusion (extracellular to periplasm) | Deoxyguanosine [extracellular] ⇌ Deoxyguanosine [periplasm] | several | - | ECSP_0275 or ECSP_1034 or ompN or ECSP_3094 | -
DHAtex: Dihydroxyacetone transport via diffusion (extracellular to periplasm) | Dihydroxyacetone [extracellular] ⇌ Dihydroxyacetone [periplasm] | several | - | ECSP_0275 or ECSP_1034 or ompN or ECSP_3094 | -
DIMPtex: DIMP transport via diffusion (extracellular to periplasm) | dIMP [extracellular] ⇌ dIMP [periplasm] | several | - | ECSP_0275 or ECSP_1034 or ompN or ECSP_3094 | -
DINStex: Deoxyinosine transport via diffusion (extracellular to periplasm) | Deoxyinosine [extracellular] ⇌ Deoxyinosine [periplasm] | several | - | ECSP_0275 or ECSP_1034 or ompN or ECSP_3094 | -
DMSOtex: Dimethyl sulfoxide transport via diffusion (extracellular to periplasm) | Dimethyl sulfoxide [extracellular] ⇌ Dimethyl sulfoxide [periplasm] | several | - | ECSP_0275 or ECSP_1034 or ompN or ECSP_3094 | -
DMStex: Dimethyl sulfide transport via diffusion (extracellular to periplasm) | Dimethyl sulfide [extracellular] ⇌ Dimethyl sulfide [periplasm] | several | - | ECSP_0275 or ECSP_1034 or ompN or ECSP_3094 | -
DOPAtex: Dopamine transport via diffusion (extracellular to periplasm) | Dopamine [extracellular] ⇌ Dopamine [periplasm] | several | - | ECSP_0275 or ECSP_1034 or ompN or ECSP_3094 | -
DOXRBCNtex: Doxorubicin transport via diffusion (extracellular to periplasm) | doxorubicin [extracellular] ⇌ doxorubicin [periplasm] | several | - | ompN or ECSP_3094 or ECSP_1034 or ECSP_0275 | -
DSERtex: D-serine transport via diffusion (extracellular to periplasm) | D-Serine [extracellular] ⇌ D-Serine [periplasm] | several | - | ECSP_0275 or ECSP_1034 or ompN or ECSP_3094 | -
DTMPtex: DTMP transport via diffusion (extracellular to periplasm) | dTMP [extracellular] ⇌ dTMP [periplasm] | several | - | ECSP_0275 or ECSP_1034 or ompN or ECSP_3094 | -
DUMPtex: DUMP transport via diffusion (extracellular to periplasm) | dUMP [extracellular] ⇌ dUMP [periplasm] | several | - | ECSP_0275 or ECSP_1034 or ompN or ECSP_3094 | -
ETHAtex: Ethanolamine transport via diffusion (extracellular) | Ethanolamine [extracellular] ⇌ Ethanolamine [periplasm] | several | - | ECSP_0275 or ECSP_1034 or ompN or ECSP_3094 | -
ETHSO3tex: Ethanesulfonate transport via diffusion (extracellular to periplasm) | ethanesulfonate [extracellular] ⇌ ethanesulfonate [periplasm] | several | - | ECSP_0275 or ECSP_1034 or ompN or ECSP_3094 | -
ETOHtex: Ethanol transport via diffusion (extracellular to periplasm) | Ethanol [extracellular] ⇌ Ethanol [periplasm] | several | - | ECSP_0275 or ECSP_1034 or ompN or ECSP_3094 | -
F6Ptex: Fructose 6-phosphate transport via diffusion (extracellular to periplasm) | D-Fructose 6-phosphate [extracellular] ⇌ D-Fructose 6-phosphate [periplasm] | several | - | ECSP_0275 or ECSP_1034 or ompN or ECSP_3094 | -
FALDtex: Formaldehyde transport via diffusion (extracellular to periplasm) | Formaldehyde [extracellular] ⇌ Formaldehyde [periplasm] | several | - | ECSP_0275 or ECSP_1034 or ompN or ECSP_3094 | -
FE2tex: Iron (II) transport via diffusion (extracellular to periplasm) | Fe2+ [extracellular] ⇌ Fe2+ [periplasm] | several | - | ECSP_0275 or ECSP_1034 or ompN or ECSP_3094 | -
FE3tex: Iron (III) transport via diffusion (extracellular to periplasm) | Fe3+ [extracellular] ⇌ Fe3+ [periplasm] | several | - | ECSP_0275 or ECSP_1034 or ompN or ECSP_3094 | -
FORtex: Formate transport via diffusion (extracellular to periplasm) | Formate [extracellular] ⇌ Formate [periplasm] | several | - | ECSP_0275 or ECSP_1034 or ompN or ECSP_3094 | -
FRULYStex: Fructoselysine transporter via diffusion (extracellular) | fructoselysine [extracellular] ⇌ fructoselysine [periplasm] | several | - | ECSP_0275 or ECSP_1034 or ompN or ECSP_3094 | -
FRUURtex: D-fructuronate transport via diffusion (extracellular) | D-Fructuronate [extracellular] ⇌ D-Fructuronate [periplasm] | several | - | ECSP_0275 or ECSP_1034 or ompN or ECSP_3094 | -
FRUtex: D-fructose transport via diffusion (extracellular to periplasm) | D-Fructose [extracellular] ⇌ D-Fructose [periplasm] | several | - | ECSP_0275 or ECSP_1034 or ompN or ECSP_3094 | -
FUCtex: L-fucose transport via diffusion (extracellular to periplasm) | L-Fucose [extracellular] ⇌ L-Fucose [periplasm] | several | - | ECSP_0275 or ECSP_1034 or ompN or ECSP_3094 | -
FUMtex: Fumarate transport via diffusion (extracellular to periplasm) | Fumarate [extracellular] ⇌ Fumarate [periplasm] | several | - | ECSP_0275 or ECSP_1034 or ompN or ECSP_3094 | -
FUSAtex: Fusidic acid transport via diffusion (extracellular to periplasm) | fusidic acid [extracellular] ⇌ fusidic acid [periplasm] | several | - | ompN or ECSP_3094 or ECSP_1034 or ECSP_0275 | -
G1Ptex: D-glucose 1-phosphate transport via diffusion | D-Glucose 1-phosphate [extracellular] ⇌ D-Glucose 1-phosphate [periplasm] | several | - | ECSP_0275 or ECSP_1034 or ompN or ECSP_3094 | -
G3PCtex: Glycero-3-phosphocholine transport via diffusion (extracellular to periplasm) | sn-Glycero-3-phosphocholine [extracellular] ⇌ sn-Glycero-3-phosphocholine [periplasm] | several | - | ECSP_0275 or ECSP_1034 or ompN or ECSP_3094 | -
G3PEtex: Glycero-3-phosphoethanolamine transport via diffusion (extracellular to periplasm) | sn-Glycero-3-phosphoethanolamine [extracellular] ⇌ sn-Glycero-3-phosphoethanolamine [periplasm] | several | - | ECSP_1034 or ompN or ECSP_3094 or ECSP_0275 | -
G3PGtex: Glycerophoglycerol transport via diffusion (extracellular to periplasm) | Glycerophosphoglycerol [extracellular] ⇌ Glycerophosphoglycerol [periplasm] | several | - | ECSP_0275 or ECSP_1034 or ompN or ECSP_3094 | -
G3PItex: Glycero-3-phospho-1-inositol transport via diffusion (extracellular to periplasm) | sn-Glycero-3-phospho-1-inositol [extracellular] ⇌ sn-Glycero-3-phospho-1-inositol [periplasm] | several | - | ECSP_0275 or ECSP_1034 or ompN or ECSP_3094 | -
G3PStex: Glycerophosphserine transport via diffusion (extracellular to periplasm) | Glycerophosphoserine [extracellular] ⇌ Glycerophosphoserine [periplasm] | several | - | ECSP_0275 or ECSP_1034 or ompN or ECSP_3094 | -
G6Ptex: Glucose 6-phosphate transport via diffusion (extracellular to periplasm) | D-Glucose 6-phosphate [extracellular] ⇌ D-Glucose 6-phosphate [periplasm] | several | - | ECSP_0275 or ECSP_1034 or ompN or ECSP_3094 | -
GAL1Ptex: D-galactose 1-phosphate transport via diffusion (extracellular to periplasm) | alpha-D-Galactose 1-phosphate [extracellular] ⇌ alpha-D-Galactose 1-phosphate [periplasm] | several | - | ECSP_0275 or ECSP_1034 or ompN or ECSP_3094 | -
GALBDtex: Beta D-galactose transport via diffusion (extracellular to periplasm) | beta D-Galactose [extracellular] ⇌ beta D-Galactose [periplasm] | several | - | ECSP_0275 or ECSP_1034 or ompN or ECSP_3094 | -
GALCTNLtex: L-galactonate transport via diffusion (extracellular to periplasm) | L-Galactonate [extracellular] ⇌ L-Galactonate [periplasm] | several | - | ECSP_3094 or ompN or ECSP_1034 or ECSP_0275 | -
GALCTNtex: D-galactonate transport via diffusion (extracellular to periplasm) | D-Galactonate [extracellular] ⇌ D-Galactonate [periplasm] | several | - | ECSP_0275 or ECSP_1034 or ompN or ECSP_3094 | -
GALCTtex: D-galactarte transport via diffusion (extracellular to periplasm) | D-Galactarate [extracellular] ⇌ D-Galactarate [periplasm] | several | - | ECSP_0275 or ECSP_1034 or ompN or ECSP_3094 | -
GALTtex: Galactitol transport via diffusion (extracellular to periplasm) | Galactitol [extracellular] ⇌ Galactitol [periplasm] | several | - | ECSP_0275 or ECSP_1034 or ompN or ECSP_3094 | -
GALURtex: D-galacturonate transport via diffusion (extracellular to periplasm) | D-Galacturonate [extracellular] ⇌ D-Galacturonate [periplasm] | several | - | ECSP_0275 or ECSP_1034 or ompN or ECSP_3094 | -
GALtex: D-galactose transport via diffusion (extracellular to periplasm) | D-Galactose [extracellular] ⇌ D-Galactose [periplasm] | several | - | ECSP_0275 or ECSP_1034 or ompN or ECSP_3094 | -
GAMAN6Ptex: D-glucosamine 6-phosphate transport via diffusion (extracellular to periplasm) | D-Glucosamine 6-phosphate [extracellular] ⇌ D-Glucosamine 6-phosphate [periplasm] | several | - | ECSP_0275 or ECSP_1034 or ompN or ECSP_3094 | -
GAMtex: D-glucosamine transport via diffusion (extracellular to periplasm) | D-Glucosamine [extracellular] ⇌ D-Glucosamine [periplasm] | several | - | ECSP_0275 or ECSP_1034 or ompN or ECSP_3094 | -
GBBTNtex: Gamma-butyrobetaine transport via diffusion (extracellular to periplasm) | gamma-butyrobetaine [extracellular] ⇌ gamma-butyrobetaine [periplasm] | several | - | ECSP_0275 or ECSP_1034 or ompN or ECSP_3094 | -
GDPtex: GDP transport via diffusion (extracellular to periplasm) | GDP [extracellular] ⇌ GDP [periplasm] | several | - | ompN or ECSP_3094 or ECSP_1034 or ECSP_0275 | -
GLCNtex: D-gluconate transport via diffusion (extracellular to periplasm) | D-Gluconate [extracellular] ⇌ D-Gluconate [periplasm] | several | - | ECSP_0275 or ECSP_1034 or ompN or ECSP_3094 | -
GLCRtex: D-glucarate transport via diffusion (extracellular to periplasm) | D-Glucarate [extracellular] ⇌ D-Glucarate [periplasm] | several | - | ECSP_0275 or ECSP_1034 or ompN or ECSP_3094 | -
GLCUR1Ptex: D-glucuronate 1-phosphate transport via diffusion (extracellular to periplasm) | D-Glucuronate 1-phosphate [extracellular] ⇌ D-Glucuronate 1-phosphate [periplasm] | several | - | ECSP_0275 or ECSP_1034 or ompN or ECSP_3094 | -
GLCURtex: D-glucuronat transport via diffusion (extracellular to periplasm) | D-Glucuronate [extracellular] ⇌ D-Glucuronate [periplasm] | several | - | ECSP_0275 or ECSP_1034 or ompN or ECSP_3094 | -
GLCtex: Glucose transport via diffusion (extracellular to periplasm) | D-Glucose [extracellular] ⇌ D-Glucose [periplasm] | several | - | ECSP_0275 or ECSP_1034 or ompN or ECSP_3094 | -
GLNtex: L-glutamine transport via diffusion (extracellular to periplasm) | L-Glutamine [extracellular] ⇌ L-Glutamine [periplasm] | several | - | ECSP_0275 or ECSP_1034 or ompN or ECSP_3094 | -
GLUtex: L-glutamate transport via diffusion (extracellular to periplasm) | L-Glutamate [extracellular] ⇌ L-Glutamate [periplasm] | several | - | ECSP_0275 or ECSP_1034 or ompN or ECSP_3094 | -
GLYALDtex: Glyceraldehyde transport via diffusion (extracellular to periplasm) | D-Glyceraldehyde [extracellular] ⇌ D-Glyceraldehyde [periplasm] | several | - | ECSP_0275 or ECSP_1034 or ompN or ECSP_3094 | -
GLYBtex: Glycine betaine transport via diffusion (extracellular to periplasm) | Glycine betaine [extracellular] ⇌ Glycine betaine [periplasm] | several | - | ECSP_0275 or ECSP_1034 or ompN or ECSP_3094 | -
GLYC2Ptex: Glycerol-2-phosphate transport via diffusion (extracellular to periplasm) | Glycerol 2-phosphate [extracellular] ⇌ Glycerol 2-phosphate [periplasm] | several | - | ECSP_3094 or ECSP_0275 or ECSP_1034 or ompN | -